# Cardiolipin Biosynthesis CL(15:0/15:1(9Z)/18:1(11Z)/22:1(9Z)) (SMP0010848, PW011706)

Organism: Saccharomyces cerevisiae
Category: Metabolic

## Description
The biosynthesis of cardiolipin (CL) begins in the endoplasmic reticulum. Glycerone phosphate interacts with an NADPH resulting in the release of NADP and glycerol 3-phosphate. Glycerol 3-phosphate reacts with glycerol-3-phosphate O-acyltransferase resulting in the release of 1-acyl-sn-glycerol 3-phosphate (lysophosphatidic acid or LysoPA). The resulting compound reacts with an acyl-CoA via lysophosphatidate acyltransferase, resulting in the release of a phosphatidic acid (PA or 1,2-diacyl-sn-glycerol 3-phosphate). Phosphatidic acid is transported to the mitochondrial outer membrane. Once in, it gets transported into the mitochondrial inner membrane. The phosphatidic acid reacts with cytidine triphosphate through a phosphatidate cytidyltransferase resulting in the release of a CDP-diacylglycerol (CDP-DG). The resulting compound reacts with a glycerol 3-phosphate through a CDP-diacylglycerol-glycerol-3-phosphate 3-phosphatidyltransferase resulting in the release of cytidine monophosphate and phosphatidylglycerophosphate (PGP). PGP reacts with phosphatidylglycerophosphatase GEP4 resulting in the release of phosphatidylglycerol (PG). PG reacts with a CDP-DG through a cardiolipin synthase resulting in the release of CL and cytidine monophosphate. Cardiolipin remodelling begins with the removal of an acyl chain to form 1-monolysocardiolipin (1-MLCL) via the lipase Cld1p. This is followed by the enzyme Taz1p transferring an acyl chain from a phospholipid (e.g. phosphatidylcholine) to reform cardiolipin.

## Proteins
Glycerol-3-phosphate O-acyltransferase 2 (GPT2, P36148); Glycerol-3-phosphate O-acyltransferase 1 (SCT1, P32784); acyl-CoA:lyso-phospholipid acyltransferase (ALE1, Q08548); Probable 1-acyl-sn-glycerol-3-phosphate acyltransferase (SLC1, P33333); Lipase 4 (TGL4, P36165); Lysophosphatidic acid:oleoyl-CoA acyltransferase 1 (LOA1, Q06508); Lipase 5 (TGL5, Q12043); CDP-diacylglycerol--glycerol-3-phosphate 3-phosphatidyltransferase (PGS1, P25578); Phosphatidate cytidylyltransferase, mitochondrial (TAM41, P53230); Phosphatidylglycerophosphatase GEP4, mitochondrial (GEP4, P38812); Protein UPS1, mitochondrial (UPS1, Q05776); Mitochondrial distribution and morphology protein 34 (MDM34, P53083); Phosphatidate cytidylyltransferase (CDS1, P38221); Mitochondrial distribution and morphology protein 35 (MDM35, O60200); Maintenance of mitochondrial morphology protein 1 (MMM1, P41800); Mitochondrial distribution and morphology protein 10 (MDM10, P18409); Mitochondrial distribution and morphology protein 12 (MDM12, Q92328); Cardiolipin synthase (CMP-forming) (CRD1, Q07560); lipase Cldp1 (CENPK1137D_3078, N1P9W4); transacylase Taz1p (CENPK1137D_1833, N1NWI7)

## Metabolites
(2E)-Hexadecenoyl-CoA; 1-MLCL(0:0/16:0/16:0/16:0); 1-palmitoylglycerol 3-phosphate; 2-MLCL(16:0/16:0/16:0/0:0); CDP-DG(15:0/15:1(9Z)); CDP-DG(18:1(11Z)/22:1(9Z)); CL(15:0/15:1(9Z)/18:1(11Z)/22:1(9Z)); Coenzyme A; Cytidine monophosphate; Cytidine triphosphate; Glycerol 3-phosphate; Glycerone phosphate; Hydrogen Ion; NADP; NADPH; PA(15:0/15:1(9Z)); PG(15:0/15:1(9Z)); PGP(15:0/15:1(9Z)); Palmityl-CoA; Phosphate; Pyrophosphate; Water

## Reactions
1. Hydrogen Ion + Glycerone phosphate + NADPH => NADP + Glycerol 3-phosphate
2. (2E)-Hexadecenoyl-CoA + Glycerol 3-phosphate => Coenzyme A + 1-palmitoylglycerol 3-phosphate; catalysed by Glycerol-3-phosphate O-acyltransferase (GPT2, SCT1)
3. Palmityl-CoA + 1-palmitoylglycerol 3-phosphate => Coenzyme A + PA(15:0/15:1(9Z)); catalysed by oleoyl-CoA: lysophosphatidate acyltransferase (LOA1, ALE1, TGL4, SLC1, TGL5)
4. Transport: PA(15:0/15:1(9Z)) [Mitochondrial Outer Membrane] => PA(15:0/15:1(9Z)) [Inner Membrane]; transporter: Ups1/Mdm35p heterodimer (UPS1, MDM35)
5. Transport: PA(15:0/15:1(9Z)) [Endoplasmic Reticulum] => PA(15:0/15:1(9Z)) [Mitochondrial Outer Membrane]; transporter: ERMES COMPLEX (MMM1, MDM12, MDM10, MDM34)
6. PA(15:0/15:1(9Z)) + Cytidine triphosphate + Hydrogen Ion => CDP-DG(15:0/15:1(9Z)) + Pyrophosphate; catalysed by Phosphatidate cytidylyltransferase (CDS1, TAM41); EC 2.7.7.41
7. CDP-DG(15:0/15:1(9Z)) + Glycerol 3-phosphate => PGP(15:0/15:1(9Z)) + Cytidine monophosphate + Hydrogen Ion; catalysed by CDP-diacylglycerol--glycerol-3-phosphate 3-phosphatidyltransferase (PGS1); EC 2.7.8.5
8. PGP(15:0/15:1(9Z)) + Water => PG(15:0/15:1(9Z)) + Phosphate; catalysed by Phosphatidylglycerophosphatase GEP4, mitochondrial (GEP4); EC 3.1.3.27
9. PG(15:0/15:1(9Z)) + CDP-DG(18:1(11Z)/22:1(9Z)) => Cytidine monophosphate + CL(15:0/15:1(9Z)/18:1(11Z)/22:1(9Z)) + Hydrogen Ion; catalysed by Cardiolipin synthase (CMP-forming) (CRD1); EC 2.7.8.41
10. CL(15:0/15:1(9Z)/18:1(11Z)/22:1(9Z)) => CL(15:0/15:1(9Z)/18:1(11Z)/22:1(9Z)) (the change is not specified)
11. CL(15:0/15:1(9Z)/18:1(11Z)/22:1(9Z)) => 1-MLCL(0:0/16:0/16:0/16:0); catalysed by lipase Cldp1 (CENPK1137D_3078)
12. 1-MLCL(0:0/16:0/16:0/16:0) => 2-MLCL(16:0/16:0/16:0/0:0)
13. 2-MLCL(16:0/16:0/16:0/0:0) => 2-MLCL(16:0/16:0/16:0/0:0) (the change is not specified)
14. 2-MLCL(16:0/16:0/16:0/0:0) => CL(15:0/15:1(9Z)/18:1(11Z)/22:1(9Z)); catalysed by transacylase Taz1p (CENPK1137D_1833)